# Phospholipid Biosynthesis CL(17:0cycw7/18:1(9Z)/17:0cycw7/14:0) (SMP0121789, PW123097)

Organism: Pseudomonas aeruginosa
Category: Metabolite Pathway / Metabolic
Propagated by homology from SMP0001479

## Description
Phospholipids are membrane components in P. aeruginosa. All phospholipids contain sn-glycerol-3-phosphate esterified with fatty acids at the sn-1 and sn-2 positions. The reaction starts from a glycerone phosphate (dihydroxyacetone phosphate) produced in glycolysis. The glycerone phosphate is transformed into an sn-glycerol 3-phosphate (glycerol 3 phosphate) by NADPH-driven glycerol-3-phosphate dehydrogenase. sn-Glycerol 3-phosphate is transformed to a 1-acyl-sn-glycerol 3-phosphate (lysophosphatidic acid). This can be achieved by an sn-glycerol-3-phosphate acyltransferase that interacts either with a long-chain acyl-CoA or with an acyl-[acp]. The 1-acyl-sn-glycerol 3-phosphate is transformed into a 1,2-diacyl-sn-glycerol 3-phosphate (phosphatidic acid) through a 1-acylglycerol-3-phosphate O-acyltransferase. This compound is then converted into a CPD-diacylglycerol through a CTP phosphatidate cytididyltransferase. CPD-diacylglycerol can be transformed either into an L-1-phosphatidylserine or an L-1-phosphatidylglycerol-phosphate through a phosphatidylserine synthase or a phosphatidylglycerophosphate synthase, respectively. The L-1-phosphatidylserine transforms into L-1-phosphatidylethanolamine through a phosphatidylserine decarboxylase. On the other hand, L-1-phosphatidylglycerol-phosphate gets transformed into an L-1-phosphatidyl-glycerol through a phosphatidylglycerophosphatase. These 2 products combine to produce a cardiolipin and an ethanolamine. The L-1 phosphatidyl-glycerol can also interact with cardiolipin synthase resulting in a glycerol and a cardiolipin.

## Reactions
1. Dihydroxyacetone phosphate + Hydrogen Ion + NADPH => NADP + Glycerol 3-phosphate; catalyst: glycerol-3-phosphate dehydrogenase (aerobic); EC 1.1.1.94
2. CDP-DG(17:0cycw7/14:0) + Glycerol 3-phosphate => Cytidine monophosphate + Hydrogen Ion + PGP(17:0cycw7/14:0); EC 2.7.8.5
3. Water + PGP(17:0cycw7/14:0) => PG(17:0cycw7/14:0) + Phosphate; catalyst: phosphatidylglycerophosphatase
4. PG(17:0cycw7/14:0) + PG(17:0cycw7/18:1(9Z)) => Glycerol + CL(17:0cycw7/18:1(9Z)/17:0cycw7/14:0); catalyst: cardiolipin synthase (clsA); EC 2.7.8.-
5. 9,10-Methylenehexadecanoyl-CoA + Glycerol 3-phosphate => Coenzyme A + LPA(17:0cycw7/0:0); catalyst: Glycerol-3-phosphate acyltransferase (plsB)
6. LPA(17:0cycw7/0:0) + Oleoyl-CoA => Coenzyme A + PA(17:0cycw7/18:1(9Z))
7. PA(17:0cycw7/18:1(9Z)) + Cytidine triphosphate + Hydrogen Ion => Pyrophosphate + CDP-DG(17:0cycw7/18:1(9Z))
8. L-Serine + CDP-DG(17:0cycw7/18:1(9Z)) => Cytidine monophosphate + PS(17:0cycw7/18:1(9Z)) + Hydrogen Ion
9. PS(17:0cycw7/18:1(9Z)) + Hydrogen Ion => Carbon dioxide + PE(17:0cycw7/18:1(9Z)); catalyst: Phosphatidylserine decarboxylase proenzyme (psd)
10. PG(17:0cycw7/14:0) + PE(17:0cycw7/18:1(9Z)) => Ethanolamine + CL(17:0cycw7/18:1(9Z)/17:0cycw7/14:0)
11. LPA(17:0cycw7/0:0) + acyl-[acp] => a holo-[acyl-carrier protein] + PA(17:0cycw7/18:1(9Z)); EC 2.3.1.51
12. acyl-[acp] + Glycerol 3-phosphate => LPA(17:0cycw7/0:0) + a holo-[acyl-carrier protein]; catalyst: Glycerol-3-phosphate acyltransferase (plsB); EC 2.3.1.15

## Linked pathways
Glycolysis and Pyruvate Dehydrogenase (SMP0000807) via Dihydroxyacetone phosphate

## Proteins
Cardiolipin synthase A (clsA, B7V5T6); acyl-[acp]; Phosphatidylserine decarboxylase proenzyme (psd, A6VD70); Glycerol-3-phosphate acyltransferase (plsB, B7V2U0)

## Metabolites
9,10-Methylenehexadecanoyl-CoA; CDP-DG(17:0cycw7/14:0); CDP-DG(17:0cycw7/18:1(9Z)); CL(17:0cycw7/18:1(9Z)/17:0cycw7/14:0); Carbon dioxide; Coenzyme A; Cytidine monophosphate; Cytidine triphosphate; Dihydroxyacetone phosphate; Ethanolamine; Glycerol; Glycerol 3-phosphate; Hydrogen Ion; L-Serine; LPA(17:0cycw7/0:0); NADP; NADPH; Oleoyl-CoA; PA(17:0cycw7/18:1(9Z)); PE(17:0cycw7/18:1(9Z)); PG(17:0cycw7/14:0); PG(17:0cycw7/18:1(9Z)); PGP(17:0cycw7/14:0); PS(17:0cycw7/18:1(9Z)); Phosphate; Pyrophosphate; Water; a holo-[acyl-carrier protein]

## References
PMID 17038190, PMID 28767643, PMID 8654980, PMID 10984043, PMID 19047519